D-Glutamine and D-glutamate metabolism in Prevotella sp. CAG:617 (metagenomic species pangenome msp_0681)
Subsystem of Gut microbiome atlas model msp_0681, a genome-scale metabolic model of Prevotella sp. CAG:617 (metagenomic species pangenome msp_0681). It holds 3 reactions.
The model file names no subsystems; reactions are grouped by the subsystem or pathway that their identifiers have in BiGG, VMH, KEGG or MetaCyc, so a group may be only a fragment of its pathway.

- L-Glutamate <-> D-Glutamate in the cytosol. L-Glutamate racemase (EC 5.1.1.3), no gene assigned.
- ATP + D-Glutamate + UDP-N-acetylmuramoyl-L-alanine -> ADP + Phosphate + H+ + UDP-N-acetylmuramoyl-L-alanyl-D-glutamate in the cytosol. UDP-N-acetylmuramoyl-L-alanine:D-glutamate ligase(ADP-forming) (EC 6.3.2.9), no gene assigned.
- ATP + L-Alanine + UDP-MurNAc -> ADP + Phosphate + H+ + UDP-N-acetylmuramoyl-L-alanine in the cytosol. UDP-N-acetylmuramate:L-alanine ligase (ADP-forming) (EC 6.3.2.8), no gene assigned.